Biosynthesis of cofactors - Pseudomonas sp. VLB120 (part 1 of 2)
KEGG pathway psv01240
Organism: Pseudomonas sp. VLB120 (Prokaryotes > Bacteria > other Gammaproteobacteria > Pseudomonas)
Derived from the reference map by orthology, which does not show that the pathway is active here.
Only part of this genome's gene assignments is listed here.
Class: Pathway map

## Heme biosynthesis, plants and bacteria, glutamate => heme (module M00121, complete in this genome)
(1) L-Glutamate => L-Glutamyl-tRNA(Glu). tRNA(Glu) + L-Glutamate + ATP <=> L-Glutamyl-tRNA(Glu) + Diphosphate + AMP (R05578, EC 6.1.1.17). Catalysed by glutamyl-tRNA synthetase: gltX (PVLB_07275).
(2) L-Glutamyl-tRNA(Glu) => (S)-4-Amino-5-oxopentanoate. L-Glutamyl-tRNA(Glu) + NADPH + H+ <=> (S)-4-Amino-5-oxopentanoate + tRNA(Glu) + NADP+ (R04109, EC 1.2.1.70). Catalysed by glutamyl-tRNA reductase: hemA (PVLB_21420).
(3) (S)-4-Amino-5-oxopentanoate => 5-Aminolevulinate. 5-Aminolevulinate <=> (S)-4-Amino-5-oxopentanoate (R02272, EC 5.4.3.8). Catalysed by glutamate-1-semialdehyde 2,1-aminomutase: PVLB_03190.
(4) 5-Aminolevulinate => Porphobilinogen. 2 5-Aminolevulinate <=> Porphobilinogen + 2 H2O (R00036, EC 4.2.1.24). Catalysed by porphobilinogen synthase: PVLB_10825.
(5) Porphobilinogen => Hydroxymethylbilane. 4 Porphobilinogen + H2O <=> Hydroxymethylbilane + 4 Ammonia (R00084, EC 2.5.1.61). Catalysed by hydroxymethylbilane synthase: hemC (PVLB_01160).
(6) Hydroxymethylbilane => Uroporphyrinogen III. Hydroxymethylbilane <=> Uroporphyrinogen III + H2O (R03165, EC 4.2.1.75). Catalysed by uroporphyrinogen-III synthase: PVLB_01165.
(7) Uroporphyrinogen III => Coproporphyrinogen III. Uroporphyrinogen III <=> Coproporphyrinogen III + 4 CO2 (R03197, EC 4.1.1.37). Catalysed by uroporphyrinogen decarboxylase: hemE (PVLB_01700).
(8) Coproporphyrinogen III => Protoporphyrinogen IX. Coproporphyrinogen III + Oxygen <=> Protoporphyrinogen IX + 2 CO2 + 2 H2O (R03220, EC 1.3.3.3). Catalysed by coproporphyrinogen III oxidase: PVLB_00460. Alternatively: Coproporphyrinogen III + 2 S-Adenosyl-L-methionine <=> Protoporphyrinogen IX + 2 CO2 + 2 L-Methionine + 2 5'-Deoxyadenosine (R06895, EC 1.3.98.3). Catalysed by oxygen-independent coproporphyrinogen III oxidase: PVLB_16600.
(9) Protoporphyrinogen IX => Protoporphyrin. Reaction R03222 or R09489 or R12605.
(10) Protoporphyrin => Heme. Protoporphyrin + Fe2+ <=> Heme + 2 H+ (R00310, EC 4.98.1.1). Catalysed by protoporphyrin/coproporphyrin ferrochelatase: hemH (PVLB_21360).

## Cobalamin biosynthesis, cobyrinate a,c-diamide => cobalamin (module M00122, complete in this genome)
(1) Cob(II)yrinate a,c diamide => Adenosyl cobyrinate a,c diamide. 2 ATP + 2 Cob(II)yrinate a,c diamide + [Reduced NADPH---hemoprotein reductase] <=> 2 Triphosphate + 2 Adenosyl cobyrinate a,c diamide + [Oxidized NADPH---hemoprotein reductase] (R12184, EC 2.5.1.17). Catalysed by cob(I)alamin adenosyltransferase: PVLB_04570; cob(I)alamin adenosyltransferase: PVLB_06045.
(2) Adenosyl cobyrinate a,c diamide => Adenosyl cobyrinate hexaamide. Adenosyl cobyrinate a,c diamide + 4 L-Glutamine + 4 ATP + 4 H2O <=> Adenosyl cobyrinate hexaamide + 4 L-Glutamate + 4 Orthophosphate + 4 ADP (R05225, EC 6.3.5.10). Catalysed by adenosylcobyric acid synthase: PVLB_06070.
(3) Adenosyl cobyrinate hexaamide => Adenosyl cobinamide. ATP + Adenosyl cobyrinate hexaamide + (R)-1-Aminopropan-2-ol <=> ADP + Orthophosphate + Adenosyl cobinamide (R07302, EC 6.3.1.10). Catalysed by adenosylcobinamide-phosphate synthase: PVLB_06060.
(4) Adenosyl cobinamide => Adenosyl cobinamide phosphate. Adenosyl cobinamide + ATP <=> Adenosyl cobinamide phosphate + ADP (R05221, EC 2.7.1.156). Catalysed by adenosylcobinamide kinase / adenosylcobinamide-phosphate guanylyltransferase: cobU (PVLB_06075). Alternatively: Adenosyl cobinamide + GTP <=> Adenosyl cobinamide phosphate + GDP (R06558, EC 2.7.1.156). Catalysed by adenosylcobinamide kinase / adenosylcobinamide-phosphate guanylyltransferase: cobU.
* Alternative to steps 3-4: Adenosyl cobyrinate hexaamide => Adenosyl cobinamide phosphate. Adenosyl cobyrinate hexaamide + D-1-Aminopropan-2-ol O-phosphate + ATP <=> Adenosyl cobinamide phosphate + ADP + Orthophosphate (R06529, EC 6.3.1.10). Catalysed by adenosylcobinamide-phosphate synthase: PVLB_06060.
(5) Adenosyl cobinamide phosphate => Adenosine-GDP-cobinamide. Adenosyl cobinamide phosphate + GTP <=> Adenosine-GDP-cobinamide + Diphosphate (R05222, EC 2.7.7.62). Catalysed by adenosylcobinamide kinase / adenosylcobinamide-phosphate guanylyltransferase: cobU.
(6) New starting compound: Dimethylbenzimidazole => N1-(5-Phospho-alpha-D-ribosyl)-5,6-dimethylbenzimidazole. Nicotinate D-ribonucleotide + Dimethylbenzimidazole <=> Nicotinate + N1-(5-Phospho-alpha-D-ribosyl)-5,6-dimethylbenzimidazole + H+ (R04148, EC 2.4.2.21). Catalysed by nicotinate-nucleotide--dimethylbenzimidazole phosphoribosyltransferase: cobT (PVLB_06080).
(7) N1-(5-Phospho-alpha-D-ribosyl)-5,6-dimethylbenzimidazole => alpha-Ribazole. N1-(5-Phospho-alpha-D-ribosyl)-5,6-dimethylbenzimidazole + H2O <=> alpha-Ribazole + Orthophosphate (R04594, EC 3.1.3.73). Catalysed by alpha-ribazole phosphatase: PVLB_06085.
(8) Adenosine-GDP-cobinamide + alpha-Ribazole => Cobamide coenzyme. Cobamide coenzyme + GMP <=> Adenosine-GDP-cobinamide + alpha-Ribazole (R05223, EC 2.7.8.26). Catalysed by adenosylcobinamide-GDP ribazoletransferase: cobS (PVLB_06090).

## Riboflavin biosynthesis, plants and bacteria, GTP => riboflavin/FMN/FAD (module M00125, complete in this genome)
(1) GTP => 2,5-Diamino-6-(5-phospho-D-ribosylamino)pyrimidin-4(3H)-one. GTP + 4 H2O <=> Formate + 2,5-Diamino-6-(5-phospho-D-ribosylamino)pyrimidin-4(3H)-one + 2 Orthophosphate (R00425, EC 3.5.4.25). Catalysed by GTP cyclohydrolase II: ribA (PVLB_22595); 3,4-dihydroxy 2-butanone 4-phosphate synthase / GTP cyclohydrolase II: PVLB_10140, PVLB_22625.
(2) 2,5-Diamino-6-(5-phospho-D-ribosylamino)pyrimidin-4(3H)-one => 5-Amino-6-(5'-phosphoribosylamino)uracil. 2,5-Diamino-6-(5-phospho-D-ribosylamino)pyrimidin-4(3H)-one + H2O <=> 5-Amino-6-(5'-phosphoribosylamino)uracil + Ammonia (R03459, EC 3.5.4.26). Catalysed by diaminohydroxyphosphoribosylaminopyrimidine deaminase / 5-amino-6-(5-phosphoribosylamino)uracil reductase: PVLB_22635.
(3) 5-Amino-6-(5'-phosphoribosylamino)uracil => 5-Amino-6-(5'-phospho-D-ribitylamino)uracil. 5-Amino-6-(5'-phospho-D-ribitylamino)uracil + NADP+ <=> 5-Amino-6-(5'-phosphoribosylamino)uracil + NADPH + H+ (R03458, EC 1.1.1.193). Catalysed by diaminohydroxyphosphoribosylaminopyrimidine deaminase / 5-amino-6-(5-phosphoribosylamino)uracil reductase: PVLB_22635.
(4) 5-Amino-6-(5'-phospho-D-ribitylamino)uracil => 5-Amino-6-(1-D-ribitylamino)uracil. 5-Amino-6-(5'-phospho-D-ribitylamino)uracil + H2O <=> 5-Amino-6-(1-D-ribitylamino)uracil + Orthophosphate (R07280, EC 3.1.3.104). Catalysed by FMN hydrolase / 5-amino-6-(5-phospho-D-ribitylamino)uracil phosphatase: PVLB_01085.
(5) New starting compound: D-Ribulose 5-phosphate => L-3,4-Dihydroxybutan-2-one 4-phosphate. D-Ribulose 5-phosphate <=> L-3,4-Dihydroxybutan-2-one 4-phosphate + Formate (R07281, EC 4.1.99.12). Catalysed by 3,4-dihydroxy 2-butanone 4-phosphate synthase: ribB (PVLB_22565); 3,4-dihydroxy 2-butanone 4-phosphate synthase / GTP cyclohydrolase II: PVLB_10140, PVLB_22625.
(6) 5-Amino-6-(1-D-ribitylamino)uracil + L-3,4-Dihydroxybutan-2-one 4-phosphate => 6,7-Dimethyl-8-(D-ribityl)lumazine. 5-Amino-6-(1-D-ribitylamino)uracil + L-3,4-Dihydroxybutan-2-one 4-phosphate <=> 6,7-Dimethyl-8-(D-ribityl)lumazine + 2 H2O + Orthophosphate (R04457, EC 2.5.1.78). Catalysed by 6,7-dimethyl-8-ribityllumazine synthase: ribH (PVLB_22620).
(7) 6,7-Dimethyl-8-(D-ribityl)lumazine => Riboflavin. 2 6,7-Dimethyl-8-(D-ribityl)lumazine <=> Riboflavin + 5-Amino-6-(1-D-ribitylamino)uracil (R00066, EC 2.5.1.9). Catalysed by riboflavin synthase: PVLB_10835, PVLB_22630.
(8) Riboflavin => FMN. ATP + Riboflavin <=> ADP + FMN (R00549, EC 2.7.1.26). Catalysed by riboflavin kinase / FMN adenylyltransferase: PVLB_22000.
(9) FMN => FAD. ATP + FMN <=> Diphosphate + FAD (R00161, EC 2.7.7.2). Catalysed by riboflavin kinase / FMN adenylyltransferase: PVLB_22000.

## Ubiquinone biosynthesis, prokaryotes, chorismate (+ polyprenyl-PP) => ubiquinol (module M00117, complete in this genome)
(1) Chorismate <=> 4-Hydroxybenzoate. 4-Hydroxybenzoate + Pyruvate <=> Chorismate (R01302, EC 4.1.3.40). Catalysed by chorismate lyase: PVLB_25175.
(2) 4-Hydroxybenzoate + all-trans-Polyprenyl diphosphate => 4-Hydroxy-3-polyprenylbenzoate. all-trans-Polyprenyl diphosphate + 4-Hydroxybenzoate <=> 4-Hydroxy-3-polyprenylbenzoate + Diphosphate (R05000, EC 2.5.1.39). Catalysed by 4-hydroxybenzoate polyprenyltransferase: ubiA (PVLB_25180).
(3) 4-Hydroxy-3-polyprenylbenzoate => 2-Polyprenylphenol. 2-Polyprenylphenol + CO2 <=> 4-Hydroxy-3-polyprenylbenzoate (R04985, EC 4.1.1.98). Catalysed by 4-hydroxy-3-polyprenylbenzoate decarboxylase: PVLB_24745; flavin prenyltransferase: PVLB_22375.
(4) 2-Polyprenylphenol => 2-Polyprenyl-6-hydroxyphenol. 2-Polyprenylphenol + NADPH + H+ + Oxygen <=> 2-Polyprenyl-6-hydroxyphenol + NADP+ + H2O (R08768, EC 1.14.13.240). Catalysed by 2-polyprenylphenol 6-hydroxylase: PVLB_24675.
(5) 2-Polyprenyl-6-hydroxyphenol => 2-Polyprenyl-6-methoxyphenol. 2-Polyprenyl-6-hydroxyphenol + S-Adenosyl-L-methionine <=> 2-Polyprenyl-6-methoxyphenol + S-Adenosyl-L-homocysteine (R08769, EC 2.1.1.222). Catalysed by 2-polyprenyl-6-hydroxyphenyl methylase / 3-demethylubiquinone-9 3-methyltransferase: PVLB_06490.
(6) 2-Polyprenyl-6-methoxyphenol => 2-Methoxy-6-all-trans-polyprenyl-1,4-benzoquinol. Reaction R12658.
(7) 2-Methoxy-6-all-trans-polyprenyl-1,4-benzoquinol => 5-Methoxy-2-methyl-3-(all-trans-polyprenyl)benzene-1,4-diol. S-Adenosyl-L-methionine + 2-Methoxy-6-all-trans-polyprenyl-1,4-benzoquinol <=> S-Adenosyl-L-homocysteine + 5-Methoxy-2-methyl-3-(all-trans-polyprenyl)benzene-1,4-diol (R09737, EC 2.1.1.201). Catalysed by demethylmenaquinone methyltransferase / 2-methoxy-6-polyprenyl-1,4-benzoquinol methylase: ubiE (PVLB_02130).
(8) 5-Methoxy-2-methyl-3-(all-trans-polyprenyl)benzene-1,4-diol => 3-Demethylubiquinol. 5-Methoxy-2-methyl-3-(all-trans-polyprenyl)benzene-1,4-diol + Reduced acceptor + Oxygen <=> 3-Demethylubiquinol + Acceptor + H2O (R12067, EC 1.14.99.60). Catalysed by 3-demethoxyubiquinol 3-hydroxylase: PVLB_23070.
(9) 3-Demethylubiquinol => Ubiquinol. S-Adenosyl-L-methionine + 3-Demethylubiquinol <=> S-Adenosyl-L-homocysteine + Ubiquinol (R12657, EC 2.1.1.64). Catalysed by 2-polyprenyl-6-hydroxyphenyl methylase / 3-demethylubiquinone-9 3-methyltransferase: PVLB_06490.

## Siroheme biosynthesis, glutamyl-tRNA => siroheme (module M00846, complete in this genome)
(1) L-Glutamyl-tRNA(Glu) => (S)-4-Amino-5-oxopentanoate. Reaction R04109 (hemA), as in step 2 of module M00121.
(2) (S)-4-Amino-5-oxopentanoate => 5-Aminolevulinate. Reaction R02272 (PVLB_03190), as in step 3 of module M00121.
(3) 5-Aminolevulinate => Porphobilinogen. Reaction R00036 (PVLB_10825), as in step 4 of module M00121.
(4) Porphobilinogen => Hydroxymethylbilane. Reaction R00084 (hemC), as in step 5 of module M00121.
(5) Hydroxymethylbilane => Uroporphyrinogen III. Reaction R03165 (PVLB_01165), as in step 6 of module M00121.
(6) Uroporphyrinogen III => Precorrin 2. 2 S-Adenosyl-L-methionine + Uroporphyrinogen III <=> 2 S-Adenosyl-L-homocysteine + Precorrin 2 (R03194, EC 2.1.1.107). Catalysed by uroporphyrin-III C-methyltransferase / precorrin-2 dehydrogenase / sirohydrochlorin ferrochelatase: PVLB_14910; uroporphyrin-III C-methyltransferase: PVLB_07660; uroporphyrin-III C-methyltransferase: PVLB_01170.
(7) Precorrin 2 => Sirohydrochlorin. Precorrin 2 + NAD+ <=> Sirohydrochlorin + NADH + H+ (R03947, EC 1.3.1.76). Catalysed by uroporphyrin-III C-methyltransferase / precorrin-2 dehydrogenase / sirohydrochlorin ferrochelatase: PVLB_14910.
(8) Sirohydrochlorin => Siroheme. Siroheme + 2 H+ <=> Fe2+ + Sirohydrochlorin (R02864, EC 4.99.1.4). Catalysed by uroporphyrin-III C-methyltransferase / precorrin-2 dehydrogenase / sirohydrochlorin ferrochelatase: PVLB_14910.

## NAD biosynthesis, aspartate => quinolinate => NAD (module M00115, complete in this genome)
(1) L-Aspartate => Iminoaspartate. L-Aspartate + Oxygen <=> Iminoaspartate + Hydrogen peroxide (R00481, EC 1.4.3.16). Catalysed by L-aspartate oxidase: PVLB_05150. Alternatively: L-Aspartate + NAD+ <=> Iminoaspartate + NADH + H+ (R07410, EC 1.4.1.21). Catalysed by aspartate dehydrogenase: PVLB_18275. Alternatively: L-Aspartate + NADP+ <=> Iminoaspartate + NADPH + H+ (R07407, EC 1.4.1.21). Catalysed by aspartate dehydrogenase: PVLB_18275.
(2) Iminoaspartate => Quinolinate. Quinolinate + 2 H2O + Orthophosphate <=> Iminoaspartate + Glycerone phosphate (R04292, EC 2.5.1.72). Catalysed by quinolinate synthase: PVLB_18990.
(3) Quinolinate => Nicotinate D-ribonucleotide. Nicotinate D-ribonucleotide + Diphosphate + CO2 <=> Quinolinate + 5-Phospho-alpha-D-ribose 1-diphosphate (R03348, EC 2.4.2.19). Catalysed by nicotinate-nucleotide pyrophosphorylase (carboxylating): PVLB_21185.
(4) Nicotinate D-ribonucleotide => Deamino-NAD+. ATP + Nicotinate D-ribonucleotide <=> Diphosphate + Deamino-NAD+ (R03005, EC 2.7.7.18). Catalysed by nicotinate-nucleotide adenylyltransferase: nadD (PVLB_22320).
(5) Deamino-NAD+ => NAD+. ATP + Deamino-NAD+ + Ammonia <=> AMP + Diphosphate + NAD+ (R00189, EC 6.3.1.5). Catalysed by NAD+ synthase: nadE (PVLB_02875).

## Pyridoxal phosphate biosynthesis, erythrose-4P => pyridoxal-P (module M00124, complete in this genome)
(1) D-Erythrose 4-phosphate <=> 4-Phospho-D-erythronate. D-Erythrose 4-phosphate + NAD+ + H2O <=> 4-Phospho-D-erythronate + NADH + H+ (R01825, EC 1.2.1.72). Catalysed by D-erythrose 4-phosphate dehydrogenase: PVLB_02360.
(2) 4-Phospho-D-erythronate <=> 2-Oxo-3-hydroxy-4-phosphobutanoate. 4-Phospho-D-erythronate + NAD+ <=> 2-Oxo-3-hydroxy-4-phosphobutanoate + NADH + H+ (R04210, EC 1.1.1.290). Catalysed by erythronate-4-phosphate dehydrogenase: PVLB_07790.
(3) 2-Oxo-3-hydroxy-4-phosphobutanoate <=> O-Phospho-4-hydroxy-L-threonine. O-Phospho-4-hydroxy-L-threonine + 2-Oxoglutarate <=> 2-Oxo-3-hydroxy-4-phosphobutanoate + L-Glutamate (R05085, EC 2.6.1.52). Catalysed by phosphoserine aminotransferase: PVLB_06505.
(4) O-Phospho-4-hydroxy-L-threonine => 2-Amino-3-oxo-4-phosphonooxybutyrate. O-Phospho-4-hydroxy-L-threonine + NAD+ <=> 2-Amino-3-oxo-4-phosphonooxybutyrate + NADH + H+ (R05681, EC 1.1.1.262). Catalysed by 4-hydroxythreonine-4-phosphate dehydrogenase: pdxA (PVLB_23195).
(5) 2-Amino-3-oxo-4-phosphonooxybutyrate => 3-Amino-2-oxopropyl phosphate. 2-Amino-3-oxo-4-phosphonooxybutyrate <=> 3-Amino-2-oxopropyl phosphate + CO2 (R07406, EC 1.1.1.262). Catalysed by 4-hydroxythreonine-4-phosphate dehydrogenase: pdxA.
(6) 3-Amino-2-oxopropyl phosphate => Pyridoxine phosphate. 3-Amino-2-oxopropyl phosphate + 1-Deoxy-D-xylulose 5-phosphate <=> Pyridoxine phosphate + Orthophosphate + 2 H2O (R05838, EC 2.6.99.2). Catalysed by pyridoxine 5-phosphate synthase: PVLB_05200.
(7) Pyridoxine phosphate => Pyridoxal phosphate. Pyridoxine phosphate + Oxygen <=> Hydrogen peroxide + Pyridoxal phosphate (R00278, EC 1.4.3.5). Catalysed by pyridoxamine 5'-phosphate oxidase: PVLB_05625.

## Pyrimidine ribonucleotide biosynthesis, UMP => UDP/UTP,CDP/CTP (module M00052, complete in this genome)
(1) UMP <=> UDP. ATP + UMP <=> ADP + UDP (R00158, EC 2.7.4.22). Catalysed by uridylate kinase: pyrH (PVLB_19475).
(2) UDP <=> UTP. ATP + UDP <=> ADP + UTP (R00156, EC 2.7.4.6). Catalysed by nucleoside-diphosphate kinase: ndk (PVLB_20685).
(3) UTP => CTP. ATP + UTP + Ammonia <=> ADP + Orthophosphate + CTP (R00571, EC 6.3.4.2). Catalysed by CTP synthase: pyrG (PVLB_19395). Alternatively: ATP + UTP + L-Glutamine + H2O <=> ADP + Orthophosphate + CTP + L-Glutamate (R00573, EC 6.3.4.2). Catalysed by CTP synthase: pyrG.
(4) CTP <=> CDP. ATP + CDP <=> ADP + CTP (R00570, EC 2.7.4.6). Catalysed by nucleoside-diphosphate kinase: ndk.

## Coenzyme A biosynthesis, pantothenate => CoA (module M00120, complete in this genome)
(1) Pantothenate => D-4'-Phosphopantothenate. ATP + Pantothenate <=> ADP + D-4'-Phosphopantothenate (R03018, EC 2.7.1.33). Catalysed by type III pantothenate kinase: PVLB_23015.
(2) D-4'-Phosphopantothenate => (R)-4'-Phosphopantothenoyl-L-cysteine. CTP + D-4'-Phosphopantothenate + L-Cysteine <=> CMP + Diphosphate + (R)-4'-Phosphopantothenoyl-L-cysteine (R04231, EC 6.3.2.5). Catalysed by phosphopantothenoylcysteine decarboxylase / phosphopantothenate---cysteine ligase: PVLB_25035.
(3) (R)-4'-Phosphopantothenoyl-L-cysteine => Pantetheine 4'-phosphate. (R)-4'-Phosphopantothenoyl-L-cysteine <=> Pantetheine 4'-phosphate + CO2 (R03269, EC 4.1.1.36). Catalysed by phosphopantothenoylcysteine decarboxylase / phosphopantothenate---cysteine ligase: PVLB_25035.
(4) Pantetheine 4'-phosphate => Dephospho-CoA. ATP + Pantetheine 4'-phosphate <=> Diphosphate + Dephospho-CoA (R03035, EC 2.7.7.3). Catalysed by pantetheine-phosphate adenylyltransferase: coaD (PVLB_01455).
(5) Dephospho-CoA => CoA. ATP + Dephospho-CoA <=> ADP + CoA (R00130, EC 2.7.1.24). Catalysed by dephospho-CoA kinase: coaE (PVLB_21855).

## Biotin biosynthesis, pimeloyl-ACP/CoA => biotin (module M00123, complete in this genome)
(1) Pimeloyl-[acyl-carrier protein] => 8-Amino-7-oxononanoate. Pimeloyl-[acyl-carrier protein] + L-Alanine <=> 8-Amino-7-oxononanoate + Acyl-carrier protein + CO2 (R10124, EC 2.3.1.47). Catalysed by 8-amino-7-oxononanoate synthase: PVLB_23425.
(2) New starting compound: Pimeloyl-CoA => 8-Amino-7-oxononanoate. Pimeloyl-CoA + L-Alanine <=> 8-Amino-7-oxononanoate + CoA + CO2 (R03210, EC 2.3.1.47). Catalysed by 8-amino-7-oxononanoate synthase: PVLB_23425.
(3) 8-Amino-7-oxononanoate => 7,8-Diaminononanoate. S-Adenosyl-L-methionine + 8-Amino-7-oxononanoate <=> S-Adenosyl-4-methylthio-2-oxobutanoate + 7,8-Diaminononanoate (R03231, EC 2.6.1.62). Catalysed by adenosylmethionine---8-amino-7-oxononanoate aminotransferase: PVLB_02260.
(4) 7,8-Diaminononanoate => Dethiobiotin. ATP + 7,8-Diaminononanoate + CO2 <=> ADP + Orthophosphate + Dethiobiotin (R03182, EC 6.3.3.3). Catalysed by dethiobiotin synthetase: bioD (PVLB_23410).
(5) Dethiobiotin => Biotin. Dethiobiotin + Sulfur donor + 2 S-Adenosyl-L-methionine + 2 e- + 2 H+ <=> Biotin + 2 L-Methionine + 2 5'-Deoxyadenosine (R01078, EC 2.8.1.6). Catalysed by biotin synthase: PVLB_23430.

## Molybdenum cofactor biosynthesis, GTP => molybdenum cofactor (module M00880, complete in this genome)
(1) GTP => (8S)-3',8-Cyclo-7,8-dihydroguanosine 5'-triphosphate. GTP + S-Adenosyl-L-methionine + Reduced acceptor <=> (8S)-3',8-Cyclo-7,8-dihydroguanosine 5'-triphosphate + 5'-Deoxyadenosine + L-Methionine + Acceptor (R09394, EC 4.1.99.22). Catalysed by GTP 3',8-cyclase: PVLB_07230, moaA (PVLB_18470).
(2) (8S)-3',8-Cyclo-7,8-dihydroguanosine 5'-triphosphate => Precursor Z. (8S)-3',8-Cyclo-7,8-dihydroguanosine 5'-triphosphate + H2O <=> Precursor Z + Diphosphate (R11372, EC 4.6.1.17). Catalysed by cyclic pyranopterin monophosphate synthase: moaC (PVLB_04285).
(3) Precursor Z => Molybdopterin. Precursor Z + 2 Thiocarboxy-[sulfur-carrier protein] <=> Molybdopterin + 2 Sulfur-carrier protein (R09395, EC 2.8.1.12). Catalysed by molybdopterin synthase catalytic subunit: PVLB_04295.
(4) Molybdopterin => Adenylated molybdopterin. ATP + Molybdopterin <=> Diphosphate + Adenylated molybdopterin (R09726, EC 2.7.7.75). Catalysed by molybdopterin adenylyltransferase: PVLB_07820, PVLB_18480.
(5) Adenylated molybdopterin => Molybdoenzyme molybdenum cofactor. Adenylated molybdopterin + Molybdate <=> Molybdoenzyme molybdenum cofactor + AMP + H2O (R09735, EC 2.10.1.1). Catalysed by molybdopterin molybdotransferase: PVLB_07825.

## Adenine ribonucleotide biosynthesis, IMP => ADP,ATP (module M00049, complete in this genome)
(1) IMP => N6-(1,2-Dicarboxyethyl)-AMP. GTP + IMP + L-Aspartate <=> GDP + Orthophosphate + N6-(1,2-Dicarboxyethyl)-AMP (R01135, EC 6.3.4.4). Catalysed by adenylosuccinate synthase: PVLB_02750.
(2) N6-(1,2-Dicarboxyethyl)-AMP => AMP. N6-(1,2-Dicarboxyethyl)-AMP <=> Fumarate + AMP (R01083, EC 4.3.2.2). Catalysed by adenylosuccinate lyase: PVLB_14995.
(3) AMP => ADP. ATP + AMP <=> 2 ADP (R00127, EC 2.7.4.3). Catalysed by adenylate kinase: adk (PVLB_19625).
(4) ADP => ATP. ATP + NDP <=> ADP + Nucleoside triphosphate (R00331, EC 2.7.4.6). Catalysed by nucleoside-diphosphate kinase: ndk.

## Lipoic acid biosynthesis, plants and bacteria, octanoyl-ACP => dihydrolipoyl-E2/H (module M00881, complete in this genome)
(1) Octanoyl-[acp] => [Lipoyl-carrier protein E2]-N6-octanoyl-L-lysine. Octanoyl-[acp] + Lipoyl-carrier protein E2 <=> [Lipoyl-carrier protein E2]-N6-octanoyl-L-lysine + Acyl-carrier protein (R12427, EC 2.3.1.181). Catalysed by lipoyl(octanoyl) transferase: PVLB_22275.
(2) [Lipoyl-carrier protein E2]-N6-octanoyl-L-lysine => Enzyme N6-(dihydrolipoyl)lysine. [Lipoyl-carrier protein E2]-N6-octanoyl-L-lysine + [Fe-S] cluster scaffold protein carrying a [4Fe-4S]2+ cluster + 2 S-Adenosyl-L-methionine + 2 Reduced [2Fe-2S] ferredoxin + 8 H+ <=> Enzyme N6-(dihydrolipoyl)lysine + [Fe-S] cluster scaffold protein + 2 Hydrogen sulfide + 4 Fe2+ + 2 L-Methionine + 2 5'-Deoxyadenosine + 2 Oxidized [2Fe-2S] ferredoxin (R12423, EC 2.8.1.8). Catalysed by lipoyl synthase: PVLB_22270.
(3) From the substrate of step 1: Octanoyl-[acp] => [Glycine cleavage system H]-N6-octanoyl-L-lysine. Octanoyl-[acp] + Glycine cleavage system H <=> [Glycine cleavage system H]-N6-octanoyl-L-lysine + Acyl-carrier protein (R12428, EC 2.3.1.181). Catalysed by lipoyl(octanoyl) transferase: PVLB_22275.
(4) [Glycine cleavage system H]-N6-octanoyl-L-lysine => Dihydrolipoylprotein. [Glycine cleavage system H]-N6-octanoyl-L-lysine + [Fe-S] cluster scaffold protein carrying a [4Fe-4S]2+ cluster + 2 S-Adenosyl-L-methionine + 2 Reduced [2Fe-2S] ferredoxin + 8 H+ <=> Dihydrolipoylprotein + [Fe-S] cluster scaffold protein + 2 Hydrogen sulfide + 4 Fe2+ + 2 L-Methionine + 2 5'-Deoxyadenosine + 2 Oxidized [2Fe-2S] ferredoxin (R12424, EC 2.8.1.8). Catalysed by lipoyl synthase: PVLB_22270.

## Glutathione biosynthesis, glutamate => glutathione (module M00118, complete in this genome)
(1) L-Glutamate => gamma-L-Glutamyl-L-cysteine. ATP + L-Glutamate + L-Cysteine <=> ADP + Orthophosphate + gamma-L-Glutamyl-L-cysteine (R00894, EC 6.3.2.2). Catalysed by glutamate---cysteine ligase: PVLB_24350.
(2) gamma-L-Glutamyl-L-cysteine => Glutathione. ATP + gamma-L-Glutamyl-L-cysteine + Glycine <=> ADP + Orthophosphate + Glutathione (R00497, EC 6.3.2.3). Catalysed by glutathione synthase: PVLB_02215.

## Cobalamin biosynthesis, anaerobic, uroporphyrinogen III => sirohydrochlorin => cobyrinate a,c-diamide (module M00924, partly present)
(1) Uroporphyrinogen III => Precorrin 2. Reaction R03194 (PVLB_14910, PVLB_07660, PVLB_01170), as in step 6 of module M00846.
(2) Precorrin 2 => Sirohydrochlorin. Reaction R03947 (PVLB_14910), as in step 7 of module M00846.
(3) Sirohydrochlorin => Cobalt-sirohydrochlorin. Reaction R05807.
(4) Cobalt-sirohydrochlorin => Cobalt-factor III. Cobalt-sirohydrochlorin + S-Adenosyl-L-methionine <=> Cobalt-factor III + S-Adenosyl-L-homocysteine (R05808, EC 2.1.1.151). Catalysed by precorrin-2/cobalt-factor-2 C20-methyltransferase: PVLB_03065.
(5) Cobalt-factor III => Cobalt-precorrin 4. S-Adenosyl-L-methionine + Cobalt-factor III + Reduced acceptor <=> S-Adenosyl-L-homocysteine + Cobalt-precorrin 4 + Acceptor (R11580, EC 2.1.1.272). Catalysed by cobalt-precorrin 5A hydrolase / cobalt-factor III methyltransferase / precorrin-3B C17-methyltransferase: PVLB_03070.
(6) Cobalt-precorrin 4 => Cobalt-precorrin 5A. Cobalt-precorrin 4 + S-Adenosyl-L-methionine <=> Cobalt-precorrin 5A + S-Adenosyl-L-homocysteine (R05810, EC 2.1.1.271). Catalysed by precorrin-4/cobalt-precorrin-4 C11-methyltransferase: PVLB_13630.
